Lysine biosynthesis in Clostridiales bacterium CHKCI001
Subsystem of 1780378.0 (lanl/friendlyNets), a genome-scale metabolic model of Clostridiales bacterium CHKCI001. It holds 11 reactions and 4 genes.
The model file names no subsystems; reactions are grouped by the subsystem or pathway that their identifiers have in BiGG, VMH, KEGG or MetaCyc, so a group may be only a fragment of its pathway.

reaction | equation | compartment | EC | gene rule | PMID
Acetyl-L,L-diaminopimelate aminotransferase | 2-Oxoglutarate + N-acetyl-LL-2,6-diaminopimelate ⇌ L-Glutamate + L-2-Acetamido-6-oxopimelate | cytosol | 2.6.1.- | MCX7952002.1 | -
L-aspartate-4-semialdehyde hydro-lyase [adding pyruvate and cyclizing; (2S,4S)-4-hydroxy-2,3,4,5-tetrahydrodipicolinate-forming] | Pyruvate + L-Aspartate4-semialdehyde ⇌ (2S,4S)-4-Hydroxy-2,3,4,5-tetrahydrodipicolinate + H2O + H+ | cytosol | 4.3.3.7 | MCX7952000.1 | -
2,3,4,5-tetrahydrodipicolinate:NADP+ 4-oxidoreductase | H2O + NADP + tetrahydrodipicolinate ⇌ NADPH + H+ + (2S,4S)-4-Hydroxy-2,3,4,5-tetrahydrodipicolinate | cytosol | - | MCX7952001.1 | -
2,3,4,5-tetrahydrodipicolinate:NAD+ 4-oxidoreductase | H2O + NAD + tetrahydrodipicolinate ⇌ NADH + H+ + (2S,4S)-4-Hydroxy-2,3,4,5-tetrahydrodipicolinate | cytosol | 1.17.1.8 | MCX7952001.1 | -
rxn03012 | L-2-Amino-6-oxopimelate → H2O + H+ + tetrahydrodipicolinate | cytosol | 3.5.99.- | - | -
Acetyl-CoA:L-2,3,4,5-tetrahydrodipicolinate N2-acetyltransferase | tetrahydrodipicolinate + H2O + Acetyl-CoA → CoA + L-2-Acetamido-6-oxopimelate | cytosol | 2.3.1.89 | MCX7952004.1 | -
2,3,4,5-Tetrahydrodipicolinate:NADP+ oxidoreductase | NADP + tetrahydrodipicolinate ⇌ NADPH + H+ + Dihydrodipicolinate | cytosol | 1.3.1.26 | MCX7952001.1 | -
N6-Acetyl-LL-2,6-diaminoheptanedioate amidohydrolase | H2O + N-acetyl-LL-2,6-diaminopimelate → Acetate + LL-2,6-Diaminopimelate | cytosol | 3.5.1.47 | - | -
LL-2,6-Diaminoheptanedioate 2-epimerase | LL-2,6-Diaminopimelate → meso-2,6-Diaminopimelate | cytosol | 5.1.1.7 | - | -
UDP-N-acetylmuramoyl-L-alanyl-D-glutamate:(L)-meso-2,6-diaminoheptanedioate gamma-ligase (ADP-forming) | ATP + meso-2,6-Diaminopimelate + UDP-N-acetylmuramoyl-L-alanyl-D-glutamate → ADP + Phosphate + H+ + UDP-N-acetylmuramoyl-L-alanyl-D-gamma-glutamyl-meso-2-6-diaminopimelate | cytosol | 6.3.2.13 | - | -
UDP-N-acetylmuramoyl-L-alanyl-D-glutamyl-meso-2,6-diaminoheptanedioate:D-alanyl-D-alanine ligase(ADP-forming) | ATP + Ala-Ala + UDP-N-acetylmuramoyl-L-alanyl-D-gamma-glutamyl-meso-2-6-diaminopimelate → ADP + Phosphate + H+ + UDP-N-acetylmuramoyl-L-alanyl-D-glutamyl-6-carboxy-L-lysyl-D-alanyl- D-alanine | cytosol | 6.3.2.10, 6.3.2.15 | - | -

Genes: MCX7952002.1, MCX7952004.1, MCX7952001.1, MCX7952000.1